Vitamin B2 metabolism in Acinetobacter haemolyticus NIPH 261
Subsystem of AGORA 1.03 Acinetobacter haemolyticus NIPH 261, a genome-scale metabolic model of Acinetobacter haemolyticus NIPH 261. It holds 16 reactions and 17 genes.

- D-ribulose 5-phosphate(2-) -> 3,4-dihydroxy-2-butanone 4-phosphate + Formate + H+ in the cytosol. 3,4-Dihydroxy-2-butanone-4-phosphate synthase (EC 4.1.99.12), encoded by 1217986.3.peg.2815 or 1217986.3.peg.711.
- 4-(1-D-Ribitylamino)-5-aminouracil + 3,4-dihydroxy-2-butanone 4-phosphate -> 6,7-Dimethyl-8-(1-D-ribityl)lumazine + 2 H2O + phosphate in the cytosol. riboflavin synthase (EC 2.5.1.78, 2.5.1.9), encoded by 1217986.3.peg.712.
- 2 6,7-Dimethyl-8-(1-D-ribityl)lumazine -> 4-(1-D-Ribitylamino)-5-aminouracil + Riboflavin in the cytosol. riboflavin synthase (EC 2.5.1.9), encoded by 1217986.3.peg.37.
- H+ + NADH + Riboflavin -> NAD+ + Reduced riboflavin in the cytosol. flavin reductase (NAD) (EC 1.5.1.36, 1.5.1.41), encoded by g.31235.CDS.2499.
- ATP + Riboflavin -> ADP + FMN + H+ in the cytosol. Riboflavin Kinase (EC 2.7.1.26), encoded by 1217986.3.peg.3394.
- ATP + FMN + H+ -> FAD + Diphosphate in the cytosol. FMN Adenylyltransferase (EC 2.7.7.2), encoded by 1217986.3.peg.3394.
- FMN + H+ + NADH -> Reduced FMN + NAD+ in the cytosol. FMN reductase (EC 1.5.1.-, 1.5.1.36, 1.5.1.39), encoded by g.31235.CDS.988.
- 4 Fe2+ + 4 H+ + O2 -> 4 Fe3+ + 2 H2O in the cytosol. Ferroxidase (EC 1.16.3.1), encoded by g.31235.CDS.2868.
- GTP + 3 H2O -> 2,5-Diamino-6-hydroxy-4-(5-phosphoribosylamino)-pyrimidine + Formate + 2 H+ + Diphosphate in the cytosol. GTP cyclohydrolase II, encoded by g.31235.CDS.95 or g.31235.CDS.39.
- 2,5-Diamino-6-hydroxy-4-(5-phosphoribosylamino)-pyrimidine + H2O + H+ -> 5-Amino-6-(5-phosphoribosylamino)uracil + Ammonium in the cytosol. diaminohydroxyphosphoribosylaminopyrimidine deaminase, encoded by (g.31235.CDS.6 and g.31235.CDS.6) or g.31235.CDS.2043.
- 5-Amino-6-(5-phosphoribosylamino)uracil + H+ + NADPH -> 5-Amino-6-(5-phosphoribitylamino)uracil + NADP+ in the cytosol. 5-amino-6-(5-phosphoribosylamino)uracil reductase (EC 1.1.1.193), encoded by 1217986.3.peg.34.
- 5-Amino-6-(5-phosphoribitylamino)uracil + H2O -> 4-(1-D-Ribitylamino)-5-aminouracil + phosphate in the cytosol. pyrimidine phosphatase (EC 3.1.3.-, 3.1.3.104), encoded by unknown gene.
- GTP + 3 H2O -> 2,5-Diamino-6-(ribosylamino)-4-(3H)-pyrimidinone 5-phosphate + Formate + 2 H+ + Diphosphate in the cytosol. GTP cyclohydrolase II (25drapp) (EC 3.5.4.25), encoded by 1217986.3.peg.419 or 1217986.3.peg.711.
- 2,5-Diamino-6-(ribosylamino)-4-(3H)-pyrimidinone 5-phosphate + H2O + H+ -> 5-Amino-6-(5-phosphoribosylamino)uracil + Ammonium in the cytosol. diaminohydroxyphosphoribosylaminopryrimidine deaminase (25drapp) (EC 3.5.4.26), encoded by 1217986.3.peg.34.
- ATP + GTP -> AMP + Guanosine 3-diphosphate 5-triphosphate + H+ in the cytosol. GTP diphosphokinase (EC 2.7.6.5), encoded by g.31235.CDS.3253 or g.31235.CDS.734.
- H2O + NMN -> phosphate + N-Ribosylnicotinamide in the cytosol. 5-Nucleotidase (dTMP) (EC 3.1.3.35, 3.1.3.5, 3.1.3.89), encoded by g.31235.CDS.377.

Genes: 1217986.3.peg.34, 1217986.3.peg.2815, 1217986.3.peg.711, g.31235.CDS.6, g.31235.CDS.2043, g.31235.CDS.2868, g.31235.CDS.2499, 1217986.3.peg.3394, g.31235.CDS.988, g.31235.CDS.95, g.31235.CDS.39, 1217986.3.peg.419, g.31235.CDS.3253, g.31235.CDS.734, g.31235.CDS.377, 1217986.3.peg.712, 1217986.3.peg.37